SRR9220356.asm1 (Gibbons-Lab/2021_microbiome_course_data): Methionine Metabolism
Organism: an organism or community that the file does not name
29 reactions and 26 genes.
The model file names no subsystems; reactions are grouped by the subsystem or pathway that their identifiers have in BiGG, VMH, KEGG or MetaCyc, so a group may be only a fragment of its pathway.

1. Acireductone dioxygenase (ARD_1), EC 1.13.11.54
   1,2-Dihydroxy-5-(methylthio)pent-1-en-3-one + O2 → 4-Methylthio-2-oxobutanoate + Formate + H+  (cytosol)

2. Methionine transaminase (ARAT), EC 2.6.1.5, 2.6.1.57
   4-Methylthio-2-oxobutanoate + L-Glutamate ⇌ 2-Oxoglutarate + H+ + L-Methionine  (cytosol)
   Genes: k141_51_91 or k141_98_78

3. Methionine adenosyltransferase (METAT), EC 2.5.1.6
   ATP + H2O + L-Methionine → S-Adenosyl-L-methionine + Phosphate + Diphosphate  (cytosol)
   Genes: k141_64_27 or (k141_64_27 and k141_68_185)

4. Cytosine 5 methyltransferase (CYTOM), EC 2.1.1.37
   S-Adenosyl-L-methionine + Cytosine ⇌ 5-Methylcytosine + S-Adenosyl-L-homocysteine + H+  (cytosol)
   Genes: k141_57_152 or k141_62_26

5. S-adenosylhomocysteine nucleosidase (AHCYSNS), EC 3.2.2.9
   S-Adenosyl-L-homocysteine + H2O → Adenine + S-Ribosyl-L-homocysteine  (cytosol)
   Genes: k141_111_250 or k141_111_251

6. S-ribosylhomocysteine cleavage enzyme (RHCCE), EC 4.4.1.21
   S-Ribosyl-L-homocysteine → 4,5-dihydroxy-2,3-pentanedione + L-Homocysteine  (cytosol)
   Genes: k141_64_286

7. 4,5-dihydroxy-2,3-pentanedione cyclization (spontaneous) (DHPTDCs2)
   4,5-dihydroxy-2,3-pentanedione → (2R,4S)-2-methyl-2,4-dihydroxydihydrofuran-3-one  (cytosol)
   Genes: none (spontaneous)

8. (2R,4S)-2-methyl-2,3,3,4-tetrahydroxytetrahydrofuran synthesis (spontaneous) (MTHTHFSs)
   H2O + (2R,4S)-2-methyl-2,4-dihydroxydihydrofuran-3-one → (2R,4S)-2-methyl-2,3,3,4-tetrahydroxytetrahydrofuran  (cytosol)
   Genes: none (spontaneous)

9. Adenosylhomocysteinase (AHCi), EC 3.3.1.1
   S-Adenosyl-L-homocysteine + H2O ⇌ Adenosine + L-Homocysteine  (cytosol)
   Genes: k141_111_250

10. Cystathionine beta synthase (CYSTS), EC 4.2.1.22
   L-Homocysteine + L-Serine → L-Cystathionine + H2O  (cytosol)
   Genes: k141_87_45

11. Cystathionine g lyase (CYSTGL), EC 4.4.1.1
   L-Cystathionine + H2O → 2-Oxobutanoate + L-Cysteine + Ammonium  (cytosol)
   Genes: k141_100_6 or k141_59_32

12. Metb1 (rev) (METB1), EC 2.5.1.48
   O Acetyl L homoserine + L-Cysteine ⇌ Acetate + L-Cystathionine + H+  (cytosol)
   Genes: k141_59_32

13. Cystathionine b-lyase (CYSTL), EC 4.4.1.8
   L-Cystathionine + H2O → L-Homocysteine + Ammonium + Pyruvate  (cytosol)
   Genes: k141_100_6 or k141_59_32 or k141_64_136 or k141_95_84

14. Homocysteine S-methyltransferase (HCYSMT), EC 2.1.1.10
   S-Adenosyl-L-methionine + L-Homocysteine → S-Adenosyl-L-homocysteine + H+ + L-Methionine  (cytosol)
   Genes: k141_111_167 or k141_51_139

15. Methionine g lyase (METGL), EC 4.4.1.11
   H2O + L-Methionine → 2-Oxobutanoate + Methanethiol + Ammonium  (cytosol)
   Genes: k141_59_32

16. O acetylhomoserine  thiol  lyase (AHSERL), EC 2.5.1.49
   O Acetyl L homoserine + Methanethiol → Acetate + H+ + L-Methionine  (cytosol)
   Genes: k141_87_45

17. MS_1
   L-Homocysteine + 5 Methyltetrahydropteroyltri L glutamate C25H36N8O12 ⇌ Tetrahydropteroyltri L glutamate C24H34N8O12 + L-Methionine  (cytosol)
   Genes: k141_87_158

18. Homocysteine Methyltransferase (HCYSMT2), EC 2.1.1.10
   L-Homocysteine + S-Methyl-L-methionine → H+ + 2 L-Methionine  (cytosol)

19. Methionine synthase (METS), EC 2.1.1.13
   5-Methyltetrahydrofolate + L-Homocysteine → H+ + L-Methionine + 5,6,7,8-Tetrahydrofolate  (cytosol)
   Genes: k141_20_39 or k141_51_139 or (k141_20_39 and k141_51_139)

20. 5 methyltetrahydropteroyltriglutamate homocysteine S methyltransferase (MHPGLUT), EC 2.1.1.14
   L-Homocysteine + 5 Methyltetrahydropteroyltri L glutamate C25H36N8O12 → Tetrahydropteroyltri L glutamate C24H34N8O12 + L-Methionine  (cytosol)
   Genes: k141_20_39

21. O succinylhomoserine lyase  H2S (SHSL2), EC 2.5.1.-, 2.5.1.48
   Hydrogen sulfide + O-Succinyl-L-homoserine ⇌ L-Homocysteine + Succinate + H+  (cytosol)
   Genes: k141_100_6 or k141_59_32

22. O-succinylhomoserine lyase (H2S) (SHSL2r), EC 2.5.1.-, 2.5.1.48
   Hydrogen sulfide + O-Succinyl-L-homoserine ⇌ H+ + L-Homocysteine + Succinate  (cytosol)
   Genes: k141_100_6 or k141_59_32

23. O-succinylhomoserine lyase (L-cysteine) (SHSL1), EC 2.5.1.48
   L-Cysteine + O-Succinyl-L-homoserine → L-Cystathionine + H+ + Succinate  (cytosol)
   Genes: k141_59_32

24. Homoserine O trans acetylase (HSERTA), EC 2.3.1.31
   Acetyl-CoA + L-Homoserine → O Acetyl L homoserine + CoA  (cytosol)
   Genes: k141_100_6 or k141_51_144

25. O acetylhomoserine  thiol  lyase (AHSERL2), EC 2.5.1.49
   O Acetyl L homoserine + Hydrogen sulfide → Acetate + H+ + L-Homocysteine  (cytosol)
   Genes: k141_100_6 or k141_59_32

26. Homoserine O-succinyltransferase (HSST), EC 2.3.1.46
   L-Homoserine + Succinyl-CoA → CoA + O-Succinyl-L-homoserine  (cytosol)
   Genes: k141_51_144

27. O succinylhomoserine lyase  elimination   reversible (SHSL4r), EC 2.5.1.48, 4.2.99.9
   H2O + O-Succinyl-L-homoserine → 2-Oxobutanoate + H+ + Ammonium + Succinate  (cytosol)
   Genes: k141_59_32

28. L-methionine-S-oxide reductase (METSOXR1), EC 1.8.4.13, 1.8.4.14
   L-Methionine Sulfoxide + Reduced thioredoxin → H2O + L-Methionine + Oxidized thioredoxin  (cytosol)
   Genes: k141_89_29 or (k141_115_8 and k141_89_29) or (k141_115_8 and k141_95_327) or (k141_20_85 and k141_48_13) or (k141_20_85 and k141_89_29) or (k141_20_85 and k141_95_327) or (k141_48_13 and k141_87_189) or (k141_87_189 and k141_89_29) or (k141_87_189 and k141_95_327)

29. L-methionine-R-sulfoxide reductase (METSOXR2), EC 1.8.4.14
   L-methionine-R-sulfoxide + Reduced thioredoxin → H2O + L-Methionine + Oxidized thioredoxin  (cytosol)
   Genes: k141_20_85 or k141_87_189 or k141_89_29 or k141_95_280 or (k141_115_8 and k141_89_29) or (k141_115_8 and k141_95_327) or (k141_20_85 and k141_89_29) or (k141_20_85 and k141_95_280) or (k141_20_85 and k141_95_327) or (k141_87_189 and k141_89_29) or (k141_87_189 and k141_95_280) or (k141_87_189 and k141_95_327)